One subsystem of Desulfovibrio_3 (cgj-tang/MAMBO_MCMC_run), a genome-scale metabolic model of Nitratidesulfovibrio vulgaris RCH1: 3 reactions and 2 genes.
The model file names no subsystems; reactions are grouped by the subsystem or pathway that their identifiers have in BiGG, VMH, KEGG or MetaCyc, so a group may be only a fragment of its pathway.

- 2-Oxo-6-aminocaproate => H2O + H+ + delta1-Piperideine-2-carboxylate in the cytosol_0. 6-Amino-2-oxohexanoate cyclation, encoded by unknown gene.
- D-Lysine <=> 2,5-Diaminohexanoate in the cytosol_0. D-2,6-Diaminohexanoic acid 5,6-aminomutase (EC 5.4.3.4), encoded by fig|573059.4.peg.3101.
- H2O + NADP + Lysopine <=> NADPH + Pyruvate + L-Lysine + H+ in the cytosol_0. N2 D 1 carboxylethyl L lysine NADP oxidoreductase L lysine forming (EC 1.5.1.16), encoded by fig|573059.4.peg.2270.

Subsystem: Lysine degradation